A KEGG organism pathway
Organism: Nisaea acidiphila (Prokaryotes > Bacteria > Alphaproteobacteria > Nisaea) (part 3 of 8)
Derived from the reference map by orthology, which does not show that the pathway is active here.

[Reaction sequence 34]
4) (S)-1-Pyrroline-5-carboxylate <=> L-Proline. L-Proline + NADP+ <=> (S)-1-Pyrroline-5-carboxylate + NADPH + H+ (R01251, EC 1.5.1.2). Catalysed by pyrroline-5-carboxylate reductase: proC (NUH88_06085).

[Reaction sequence 35]
1) Propanoyl-CoA <=> (S)-Methylmalonyl-CoA. ATP + Propanoyl-CoA + HCO3- <=> ADP + Orthophosphate + (S)-Methylmalonyl-CoA (R01859, EC 6.4.1.3). Catalysed by propionyl-CoA carboxylase alpha subunit: NUH88_01910; propionyl-CoA carboxylase beta subunit: NUH88_14900.
2) (S)-Methylmalonyl-CoA <=> (R)-Methylmalonyl-CoA. (R)-Methylmalonyl-CoA <=> (S)-Methylmalonyl-CoA (R02765, EC 5.1.99.1). Catalysed by methylmalonyl-CoA/ethylmalonyl-CoA epimerase: mce (NUH88_00770).
3) (R)-Methylmalonyl-CoA <=> Succinyl-CoA (R00833, EC 5.4.99.2). Catalysed by methylmalonyl-CoA mutase: NUH88_13465, scpA (NUH88_13470).

[Reaction sequence 36]
1) Choline <=> Betaine aldehyde. Choline + Acceptor <=> Betaine aldehyde + Reduced acceptor (R01025, EC 1.1.99.1). Catalysed by choline dehydrogenase: betA (NUH88_02755).
2) Betaine aldehyde <=> Betaine. Betaine aldehyde + NAD+ + H2O <=> Betaine + NADH + 2 H+ (R02565, EC 1.2.1.8). Catalysed by betaine-aldehyde dehydrogenase: betB (NUH88_02760). Alternatively: Betaine aldehyde + NADP+ + H2O <=> Betaine + NADPH + 2 H+ (R02566, EC 1.2.1.8). Catalysed by betaine-aldehyde dehydrogenase: betB.

[Reaction sequence 37]
1) Nitrate <=> Nitrite. Nitrite + Acceptor + H2O <=> Nitrate + Reduced acceptor (R00798, EC 1.7.99.-). Catalysed by assimilatory nitrate reductase catalytic subunit: NUH88_19100.
2) Nitrite <=> Ammonia. Ammonia + 3 NAD+ + 2 H2O <=> Nitrite + 3 NADH + 3 H+ (R00787, EC 1.7.1.4). Catalysed by nitrite reductase [NAD(P)H] small subunit: nirD (NUH88_19105); nitrite reductase [NAD(P)H] large subunit: nirB (NUH88_19110). Alternatively: Ammonia + 3 NADP+ + 2 H2O <=> Nitrite + 3 NADPH + 3 H+ (R00789, EC 1.7.1.4). Catalysed by nitrite reductase [NAD(P)H] small subunit: nirD; nitrite reductase [NAD(P)H] large subunit: nirB.

[Reaction sequence 38]
1) Carbamoyl phosphate + L-Ornithine <=> L-Citrulline. Carbamoyl phosphate + L-Ornithine <=> Orthophosphate + L-Citrulline (R01398, EC 2.1.3.3). Catalysed by ornithine carbamoyltransferase: argF (NUH88_09585).
2) L-Citrulline + L-Aspartate <=> N-(L-Arginino)succinate. ATP + L-Citrulline + L-Aspartate <=> AMP + Diphosphate + N-(L-Arginino)succinate (R01954, EC 6.3.4.5). Catalysed by argininosuccinate synthase: NUH88_19885.
3) N-(L-Arginino)succinate <=> L-Arginine + Fumarate. N-(L-Arginino)succinate <=> Fumarate + L-Arginine (R01086, EC 4.3.2.1). Catalysed by argininosuccinate lyase: argH (NUH88_12180).

[Reaction sequence 39]
1) D-Fructose 6-phosphate <=> D-Mannose 6-phosphate. D-Mannose 6-phosphate <=> D-Fructose 6-phosphate (R00772, EC 5.3.1.8). Catalysed by mannose-1-phosphate guanylyltransferase / mannose-6-phosphate isomerase: NUH88_03585.
2) D-Mannose 6-phosphate <=> D-Mannose 1-phosphate (R01818, EC 5.4.2.8). Catalysed by phosphomannomutase: NUH88_17310.
3) D-Mannose 1-phosphate <=> GDP-mannose. GTP + D-Mannose 1-phosphate <=> Diphosphate + GDP-mannose (R00885, EC 2.7.7.13). Catalysed by mannose-1-phosphate guanylyltransferase / mannose-6-phosphate isomerase: NUH88_03585.

[Reaction sequence 40]
1) L-Serine <=> O-Acetyl-L-serine. L-Serine + Acetyl-CoA <=> O-Acetyl-L-serine + CoA (R00586, EC 2.3.1.30). Catalysed by serine O-acetyltransferase: cysE (NUH88_03730).
2) O-Acetyl-L-serine + Hydrogen sulfide <=> L-Cysteine. O-Acetyl-L-serine + Hydrogen sulfide <=> L-Cysteine + Acetate (R00897, EC 2.5.1.47). Catalysed by cysteine synthase: cysK (NUH88_10440), NUH88_13870, NUH88_22080.

[Reaction sequence 41]
1) L-Arginine <=> L-Ornithine. L-Arginine + H2O <=> L-Ornithine + Urea (R00551, EC 3.5.3.1). Catalysed by arginase: rocF (NUH88_05315).
2) L-Ornithine <=> Putrescine. L-Ornithine <=> Putrescine + CO2 (R00670, EC 4.1.1.17). Catalysed by ornithine decarboxylase: NUH88_06040.

[Reaction sequence 42]
1) L-Glutamate <=> gamma-L-Glutamyl-L-cysteine. ATP + L-Glutamate + L-Cysteine <=> ADP + Orthophosphate + gamma-L-Glutamyl-L-cysteine (R00894, EC 6.3.2.2). Catalysed by glutamate---cysteine ligase: NUH88_09740.
2) gamma-L-Glutamyl-L-cysteine <=> Glutathione. ATP + gamma-L-Glutamyl-L-cysteine + Glycine <=> ADP + Orthophosphate + Glutathione (R00497, EC 6.3.2.3). Catalysed by glutathione synthase: gshB (NUH88_10800).

[Reaction sequence 43]
1) (S)-Malate <=> Pyruvate + CO2. (S)-Malate + NADP+ <=> Pyruvate + CO2 + NADPH + H+ (R00216, EC 1.1.1.40). Catalysed by malate dehydrogenase (oxaloacetate-decarboxylating)(NADP+): NUH88_04285, NUH88_10650.
2) Pyruvate <=> Phosphoenolpyruvate. ATP + Pyruvate + Orthophosphate <=> AMP + Phosphoenolpyruvate + Diphosphate (R00206, EC 2.7.9.1). Catalysed by pyruvate, orthophosphate dikinase: ppdK (NUH88_01355), ppdK (NUH88_12595).

[Reaction sequence 44]
1) L-Proline <=> (S)-1-Pyrroline-5-carboxylate. L-Proline + Quinone <=> (S)-1-Pyrroline-5-carboxylate + Hydroquinone (R01253, EC 1.5.5.2). Catalysed by RHH-type transcriptional regulator, proline utilization regulon repressor / proline dehydrogenase / delta 1-pyrroline-5-carboxylate dehydrogenase: putA (NUH88_08780).
2) (S)-1-Pyrroline-5-carboxylate <=> L-Glutamate 5-semialdehyde. L-Glutamate 5-semialdehyde <=> (S)-1-Pyrroline-5-carboxylate + H2O (R03314). Non-enzymatic.
3) L-Glutamate 5-semialdehyde <=> L-Glutamate. L-Glutamate 5-semialdehyde + NADP+ + H2O <=> L-Glutamate + NADPH + H+ (R13148, EC 1.2.1.88). Catalysed by RHH-type transcriptional regulator, proline utilization regulon repressor / proline dehydrogenase / delta 1-pyrroline-5-carboxylate dehydrogenase: putA.

[Reaction sequence 45]
1) UDP-glucose <=> UDP-glucuronate. UDP-glucose + H2O + 2 NAD+ <=> UDP-glucuronate + 2 NADH + 2 H+ (R00286, EC 1.1.1.22). Catalysed by UDPglucose 6-dehydrogenase: NUH88_17305.
2) UDP-glucuronate <=> UDP-D-galacturonate (R01385, EC 5.1.3.6). Catalysed by UDP-glucuronate 4-epimerase: NUH88_13920.

[Reaction sequence 46 (genes listed for only part of it)]
1) Palmitoyl-CoA <=> trans-Hexadec-2-enoyl-CoA. Palmitoyl-CoA + FAD <=> trans-Hexadec-2-enoyl-CoA + FADH2 (R01279, EC 1.3.8.7). Catalysed by acyl-CoA dehydrogenase: NUH88_04055, NUH88_15640, NUH88_15760, NUH88_22005.
2) trans-Hexadec-2-enoyl-CoA <=> (S)-3-Hydroxyhexadecanoyl-CoA. (S)-3-Hydroxyhexadecanoyl-CoA <=> trans-Hexadec-2-enoyl-CoA + H2O (R04738, EC 4.2.1.17). Catalysed by enoyl-CoA hydratase: NUH88_02630, NUH88_10390.
3) (S)-3-Hydroxyhexadecanoyl-CoA <=> 3-Oxopalmitoyl-CoA. Reaction R04737. No gene is listed for this step.
4) 3-Oxopalmitoyl-CoA <=> Tetradecanoyl-CoA + Acetyl-CoA. Tetradecanoyl-CoA + Acetyl-CoA <=> CoA + 3-Oxopalmitoyl-CoA (R03991, EC 2.3.1.16). Catalysed by acetyl-CoA acyltransferase: NUH88_14095.
5) Tetradecanoyl-CoA <=> trans-Tetradec-2-enoyl-CoA. Tetradecanoyl-CoA + FAD <=> trans-Tetradec-2-enoyl-CoA + FADH2 (R03990, EC 1.3.8.7). Catalysed by acyl-CoA dehydrogenase: NUH88_04055, NUH88_15640, NUH88_15760, NUH88_22005.
6) trans-Tetradec-2-enoyl-CoA <=> (S)-3-Hydroxytetradecanoyl-CoA. (S)-3-Hydroxytetradecanoyl-CoA <=> trans-Tetradec-2-enoyl-CoA + H2O (R04740, EC 4.2.1.17). Catalysed by enoyl-CoA hydratase: NUH88_02630, NUH88_10390.
7) (S)-3-Hydroxytetradecanoyl-CoA <=> 3-Oxotetradecanoyl-CoA. Reaction R04739. No gene is listed for this step.
8) 3-Oxotetradecanoyl-CoA <=> Lauroyl-CoA + Acetyl-CoA. Lauroyl-CoA + Acetyl-CoA <=> CoA + 3-Oxotetradecanoyl-CoA (R03858, EC 2.3.1.16). Catalysed by acetyl-CoA acyltransferase: NUH88_14095.
9) Lauroyl-CoA <=> 2-trans-Dodecenoyl-CoA. Lauroyl-CoA + FAD <=> 2-trans-Dodecenoyl-CoA + FADH2 (R03857, EC 1.3.8.7). Catalysed by acyl-CoA dehydrogenase: NUH88_04055, NUH88_15640, NUH88_15760, NUH88_22005.
10) 2-trans-Dodecenoyl-CoA <=> (S)-3-Hydroxydodecanoyl-CoA. (S)-3-Hydroxydodecanoyl-CoA <=> 2-trans-Dodecenoyl-CoA + H2O (R04170, EC 4.2.1.17). Catalysed by enoyl-CoA hydratase: NUH88_02630, NUH88_10390.
11) (S)-3-Hydroxydodecanoyl-CoA <=> 3-Oxododecanoyl-CoA. Reaction R04741. No gene is listed for this step.
12) 3-Oxododecanoyl-CoA <=> Decanoyl-CoA + Acetyl-CoA. Decanoyl-CoA + Acetyl-CoA <=> CoA + 3-Oxododecanoyl-CoA (R04742, EC 2.3.1.16). Catalysed by acetyl-CoA acyltransferase: NUH88_14095.
13) Decanoyl-CoA <=> trans-Dec-2-enoyl-CoA. Decanoyl-CoA + FAD <=> trans-Dec-2-enoyl-CoA + FADH2 (R04754, EC 1.3.8.7). Catalysed by acyl-CoA dehydrogenase: NUH88_04055, NUH88_15640, NUH88_15760, NUH88_22005.
14) trans-Dec-2-enoyl-CoA <=> (S)-Hydroxydecanoyl-CoA. (S)-Hydroxydecanoyl-CoA <=> trans-Dec-2-enoyl-CoA + H2O (R04744, EC 4.2.1.17). Catalysed by enoyl-CoA hydratase: NUH88_02630, NUH88_10390.
15) (S)-Hydroxydecanoyl-CoA <=> 3-Oxodecanoyl-CoA. Reaction R04743. No gene is listed for this step.
16) 3-Oxodecanoyl-CoA <=> Octanoyl-CoA + Acetyl-CoA. Octanoyl-CoA + Acetyl-CoA <=> CoA + 3-Oxodecanoyl-CoA (R03778, EC 2.3.1.16). Catalysed by acetyl-CoA acyltransferase: NUH88_14095.
17) Octanoyl-CoA <=> trans-Oct-2-enoyl-CoA. Octanoyl-CoA + FAD <=> trans-Oct-2-enoyl-CoA + FADH2 (R03777, EC 1.3.8.7). Catalysed by acyl-CoA dehydrogenase: NUH88_04055, NUH88_15640, NUH88_15760, NUH88_22005.
18) trans-Oct-2-enoyl-CoA <=> (S)-3-Hydroxyoctanoyl-CoA. (S)-3-Hydroxyoctanoyl-CoA <=> trans-Oct-2-enoyl-CoA + H2O (R04746, EC 4.2.1.17). Catalysed by enoyl-CoA hydratase: NUH88_02630, NUH88_10390.
19) (S)-3-Hydroxyoctanoyl-CoA <=> 3-Oxooctanoyl-CoA. Reaction R04745. No gene is listed for this step.
20) 3-Oxooctanoyl-CoA <=> Hexanoyl-CoA + Acetyl-CoA. Hexanoyl-CoA + Acetyl-CoA <=> CoA + 3-Oxooctanoyl-CoA (R04747, EC 2.3.1.16). Catalysed by acetyl-CoA acyltransferase: NUH88_14095.
21) Hexanoyl-CoA <=> trans-Hex-2-enoyl-CoA. Hexanoyl-CoA + FAD <=> trans-Hex-2-enoyl-CoA + FADH2 (R04751, EC 1.3.8.7). Catalysed by acyl-CoA dehydrogenase: NUH88_04055, NUH88_15640, NUH88_15760, NUH88_22005.
22) trans-Hex-2-enoyl-CoA <=> (S)-Hydroxyhexanoyl-CoA. (S)-Hydroxyhexanoyl-CoA <=> trans-Hex-2-enoyl-CoA + H2O (R04749, EC 4.2.1.17). Catalysed by enoyl-CoA hydratase: NUH88_02630, NUH88_10390.
23) (S)-Hydroxyhexanoyl-CoA <=> 3-Oxohexanoyl-CoA. Reaction R04748. No gene is listed for this step.
24) 3-Oxohexanoyl-CoA <=> Butanoyl-CoA + Acetyl-CoA. Acetyl-CoA + Butanoyl-CoA <=> CoA + 3-Oxohexanoyl-CoA (R01177, EC 2.3.1.16, 2.3.1.9). Catalysed by acetyl-CoA C-acetyltransferase: NUH88_06190, NUH88_09935, NUH88_11930, NUH88_14095.
25) Butanoyl-CoA <=> Crotonoyl-CoA. Butanoyl-CoA + FAD <=> FADH2 + Crotonoyl-CoA (R01175, EC 1.3.8.7). Catalysed by acyl-CoA dehydrogenase: NUH88_04055, NUH88_15640, NUH88_15760, NUH88_22005.
26) Crotonoyl-CoA <=> (S)-3-Hydroxybutanoyl-CoA. (S)-3-Hydroxybutanoyl-CoA <=> Crotonoyl-CoA + H2O (R03026, EC 4.2.1.17). Catalysed by enoyl-CoA hydratase: NUH88_02630, NUH88_10390.
27) (S)-3-Hydroxybutanoyl-CoA <=> Acetoacetyl-CoA. Reaction R01975. No gene is listed for this step.
28) Acetoacetyl-CoA <=> Acetyl-CoA. 2 Acetyl-CoA <=> CoA + Acetoacetyl-CoA (R00238, EC 2.3.1.16, 2.3.1.9). Catalysed by acetyl-CoA C-acetyltransferase: NUH88_06190, NUH88_09935, NUH88_11930, NUH88_14095.

[Reaction sequence 47]
1) Uroporphyrinogen III <=> Precorrin 2. 2 S-Adenosyl-L-methionine + Uroporphyrinogen III <=> 2 S-Adenosyl-L-homocysteine + Precorrin 2 (R03194, EC 2.1.1.107). Catalysed by uroporphyrin-III C-methyltransferase / precorrin-2 dehydrogenase / sirohydrochlorin ferrochelatase: cysG (NUH88_19095), cysG (NUH88_21270); uroporphyrin-III C-methyltransferase: cobA (NUH88_13065).
2) Precorrin 2 <=> Sirohydrochlorin. Precorrin 2 + NAD+ <=> Sirohydrochlorin + NADH + H+ (R03947, EC 1.3.1.76). Catalysed by uroporphyrin-III C-methyltransferase / precorrin-2 dehydrogenase / sirohydrochlorin ferrochelatase: cysG.
3) Sirohydrochlorin <=> Cobalt-sirohydrochlorin. Sirohydrochlorin + Cobalt ion <=> Cobalt-sirohydrochlorin + 2 H+ (R05807, EC 4.99.1.3). Catalysed by sirohydrochlorin cobaltochelatase: NUH88_13105.
4) Cobalt-sirohydrochlorin <=> Cobalt-factor III. Cobalt-sirohydrochlorin + S-Adenosyl-L-methionine <=> Cobalt-factor III + S-Adenosyl-L-homocysteine (R05808, EC 2.1.1.151). Catalysed by precorrin-2/cobalt-factor-2 C20-methyltransferase: cobI (NUH88_13090).
5) Cobalt-factor III <=> Cobalt-precorrin 4. S-Adenosyl-L-methionine + Cobalt-factor III + Reduced acceptor <=> S-Adenosyl-L-homocysteine + Cobalt-precorrin 4 + Acceptor (R11580, EC 2.1.1.272). Catalysed by cobalt-precorrin 5A hydrolase / cobalt-factor III methyltransferase / precorrin-3B C17-methyltransferase: cobJ (NUH88_13085).
6) Cobalt-precorrin 4 <=> Cobalt-precorrin 5A. Cobalt-precorrin 4 + S-Adenosyl-L-methionine <=> Cobalt-precorrin 5A + S-Adenosyl-L-homocysteine (R05810, EC 2.1.1.271). Catalysed by precorrin-4/cobalt-precorrin-4 C11-methyltransferase: cobM (NUH88_13080).
7) Cobalt-precorrin 5A <=> Cobalt-precorrin 5B. Cobalt-precorrin 5A + H2O <=> Cobalt-precorrin 5B + Acetaldehyde (R07772, EC 3.7.1.12). Catalysed by cobalt-precorrin 5A hydrolase / cobalt-factor III methyltransferase / precorrin-3B C17-methyltransferase: cobJ.
8) Cobalt-precorrin 5B <=> Cobalt-precorrin 6. Cobalt-precorrin 5B + S-Adenosyl-L-methionine <=> Cobalt-precorrin 6 + S-Adenosyl-L-homocysteine (R07773, EC 2.1.1.195). Catalysed by cobalt-precorrin-5B (C1)-methyltransferase: NUH88_13070.
9) Cobalt-precorrin 6 <=> Cobalt-dihydro-precorrin 6. Cobalt-precorrin 6 + NADH + H+ <=> Cobalt-dihydro-precorrin 6 + NAD+ (R05812, EC 1.3.1.106). Catalysed by precorrin-6A/cobalt-precorrin-6A reductase: NUH88_13075.
10) Cobalt-dihydro-precorrin 6 <=> Cobalt-precorrin 7. Cobalt-dihydro-precorrin 6 + S-Adenosyl-L-methionine <=> Cobalt-precorrin 7 + S-Adenosyl-L-homocysteine + CO2 (R07774, EC 2.1.1.196). Catalysed by precorrin-6B C5,15-methyltransferase / cobalt-precorrin-6B C5,C15-methyltransferase: cbiE (NUH88_13095).
11) Cobalt-precorrin 7 <=> Cobalt-precorrin 8. Cobalt-precorrin 7 + S-Adenosyl-L-methionine <=> Cobalt-precorrin 8 + S-Adenosyl-L-homocysteine (R07775, EC 2.1.1.289). Catalysed by precorrin-6B C5,15-methyltransferase / cobalt-precorrin-6B C5,C15-methyltransferase: cbiE.
12) Cobalt-precorrin 8 <=> Cobyrinate (R05814, EC 5.4.99.60). Catalysed by precorrin-8X/cobalt-precorrin-8 methylmutase: NUH88_13100.
13) Cobyrinate <=> Cob(II)yrinate a,c diamide. Cobyrinate + 2 L-Glutamine + 2 ATP + 2 H2O <=> Cob(II)yrinate a,c diamide + 2 L-Glutamate + 2 ADP + 2 Orthophosphate (R05815, EC 6.3.5.11). Catalysed by cobyrinic acid a,c-diamide synthase: NUH88_13060.

[Reaction sequence 48 (genes listed for only part of it)]
1) CO2 + D-Ribulose 1,5-bisphosphate <=> 3-Phospho-D-glycerate. Reaction R00024. No gene is listed for this step.
2) 3-Phospho-D-glycerate <=> 3-Phospho-D-glyceroyl phosphate. Reaction R01512 (NUH88_11370), as in step 4 of reaction sequence 10.
3) 3-Phospho-D-glyceroyl phosphate <=> D-Glyceraldehyde 3-phosphate. Reaction R01061 (gap), as in step 5 of reaction sequence 10.
4) D-Glyceraldehyde 3-phosphate <=> Glycerone phosphate. Reaction R01015 (tpiA), as in step 6 of reaction sequence 10.
5) D-Glyceraldehyde 3-phosphate + Glycerone phosphate <=> D-Fructose 1,6-bisphosphate. Reaction R01068 (NUH88_08505), as in step 7 of reaction sequence 10.
6) D-Fructose 1,6-bisphosphate <=> D-Fructose 6-phosphate. Reaction R00762 (glpX), as in step 8 of reaction sequence 10.
7) D-Fructose 6-phosphate + D-Glyceraldehyde 3-phosphate <=> D-Erythrose 4-phosphate + D-Xylulose 5-phosphate. Reaction R01067 (tkt), as in step 1 of reaction sequence 22.
8) D-Erythrose 4-phosphate + Glycerone phosphate <=> Sedoheptulose 1,7-bisphosphate. Sedoheptulose 1,7-bisphosphate <=> Glycerone phosphate + D-Erythrose 4-phosphate (R01829, EC 4.1.2.13). Catalysed by fructose-bisphosphate aldolase, class I: NUH88_08505.
9) From the product of step 7: D-Erythrose 4-phosphate + D-Fructose 6-phosphate <=> Sedoheptulose 7-phosphate + D-Glyceraldehyde 3-phosphate. Reaction R08575 (fsa), as in step 2 of reaction sequence 22.
10) From the product of step 8: Sedoheptulose 1,7-bisphosphate <=> Sedoheptulose 7-phosphate. Sedoheptulose 1,7-bisphosphate + H2O <=> Sedoheptulose 7-phosphate + Orthophosphate (R01845, EC 3.1.3.11, 3.1.3.37). Catalysed by fructose-1,6-bisphosphatase II / sedoheptulose-1,7-bisphosphatase: glpX.
11) Sedoheptulose 7-phosphate + D-Glyceraldehyde 3-phosphate <=> D-Ribose 5-phosphate + D-Xylulose 5-phosphate. Reaction R01641 (tkt), as in step 3 of reaction sequence 22.
12) D-Ribose 5-phosphate <=> D-Ribulose 5-phosphate. Reaction R01056 (rpiB), as in step 5 of reaction sequence 22.
13) From the product of step 11: D-Xylulose 5-phosphate <=> D-Ribulose 5-phosphate. Reaction R01529 (rpe), as in step 4 of reaction sequence 22.
14) D-Ribulose 5-phosphate <=> D-Ribulose 1,5-bisphosphate. Reaction R01523. No gene is listed for this step.

[Reaction sequence 49 (genes listed for only part of it)]
1) GTP <=> Formamidopyrimidine nucleoside triphosphate. GTP + H2O <=> Formamidopyrimidine nucleoside triphosphate (R00428, EC 3.5.4.16). Catalysed by GTP cyclohydrolase IA: folE (NUH88_12820); GTP cyclohydrolase IB: folE2 (NUH88_16090).
2) Formamidopyrimidine nucleoside triphosphate <=> 2,5-Diaminopyrimidine nucleoside triphosphate. Formamidopyrimidine nucleoside triphosphate + H2O <=> 2,5-Diaminopyrimidine nucleoside triphosphate + Formate (R05046, EC 3.5.4.16). Catalysed by GTP cyclohydrolase IA: folE; GTP cyclohydrolase IB: folE2.
3) 2,5-Diaminopyrimidine nucleoside triphosphate <=> 2,5-Diamino-6-(5'-triphosphoryl-3',4'-trihydroxy-2'-oxopentyl)-amino-4-oxopyrimidine (R05048, EC 3.5.4.16). Catalysed by GTP cyclohydrolase IA: folE; GTP cyclohydrolase IB: folE2.
4) 2,5-Diamino-6-(5'-triphosphoryl-3',4'-trihydroxy-2'-oxopentyl)-amino-4-oxopyrimidine <=> 7,8-Dihydroneopterin 3'-triphosphate. 7,8-Dihydroneopterin 3'-triphosphate + H2O <=> 2,5-Diamino-6-(5'-triphosphoryl-3',4'-trihydroxy-2'-oxopentyl)-amino-4-oxopyrimidine (R04639, EC 3.5.4.16). Catalysed by GTP cyclohydrolase IA: folE; GTP cyclohydrolase IB: folE2.
5) 7,8-Dihydroneopterin 3'-triphosphate <=> Dihydroneopterin phosphate. Reaction R04638. No gene is listed for this step.
6) Dihydroneopterin phosphate <=> 7,8-Dihydroneopterin. Reaction R04621. No gene is listed for this step.
7) 7,8-Dihydroneopterin <=> 6-(Hydroxymethyl)-7,8-dihydropterin. 7,8-Dihydroneopterin <=> Glycolaldehyde + 6-(Hydroxymethyl)-7,8-dihydropterin (R03504, EC 4.1.2.25). Catalysed by 7,8-dihydroneopterin aldolase/epimerase/oxygenase: NUH88_17145.
8) 6-(Hydroxymethyl)-7,8-dihydropterin <=> 6-Hydroxymethyl-7,8-dihydropterin diphosphate. ATP + 6-(Hydroxymethyl)-7,8-dihydropterin <=> AMP + 6-Hydroxymethyl-7,8-dihydropterin diphosphate (R03503, EC 2.7.6.3). Catalysed by 2-amino-4-hydroxy-6-hydroxymethyldihydropteridine diphosphokinase: folK (NUH88_01735).
9) From the product of step 7: 6-(Hydroxymethyl)-7,8-dihydropterin <=> Dihydropteroate. 6-(Hydroxymethyl)-7,8-dihydropterin + 4-Aminobenzoate <=> Dihydropteroate + H2O (R03066, EC 2.5.1.15). Catalysed by dihydropteroate synthase: folP (NUH88_15365).
10) From the product of step 8: 6-Hydroxymethyl-7,8-dihydropterin diphosphate <=> Dihydropteroate. 6-Hydroxymethyl-7,8-dihydropterin diphosphate + 4-Aminobenzoate <=> Diphosphate + Dihydropteroate (R03067, EC 2.5.1.15). Catalysed by dihydropteroate synthase: folP.
11) Dihydropteroate <=> Dihydrofolate. ATP + Dihydropteroate + L-Glutamate <=> ADP + Orthophosphate + Dihydrofolate (R02237, EC 6.3.2.12, 6.3.2.17). Catalysed by dihydrofolate synthase / folylpolyglutamate synthase: NUH88_08740.
12) Dihydrofolate <=> Tetrahydrofolate. Tetrahydrofolate + NAD+ <=> Dihydrofolate + NADH + H+ (R00936, EC 1.5.1.3). Catalysed by dihydrofolate reductase: NUH88_18995. Alternatively: Tetrahydrofolate + NADP+ <=> Dihydrofolate + NADPH + H+ (R00939, EC 1.5.1.3). Catalysed by dihydrofolate reductase: NUH88_18995.

[Reaction sequence 50 (genes listed for only part of it)]
1) L-Glutamate <=> L-Glutamyl-tRNA(Glu). tRNA(Glu) + L-Glutamate + ATP <=> L-Glutamyl-tRNA(Glu) + Diphosphate + AMP (R05578, EC 6.1.1.17). Catalysed by glutamyl-tRNA synthetase: gltX (NUH88_01410), gltX (NUH88_19840).
2) L-Glutamyl-tRNA(Glu) <=> (S)-4-Amino-5-oxopentanoate. L-Glutamyl-tRNA(Glu) + NADPH + H+ <=> (S)-4-Amino-5-oxopentanoate + tRNA(Glu) + NADP+ (R04109, EC 1.2.1.70). Catalysed by glutamyl-tRNA reductase: hemA (NUH88_06940).
3) (S)-4-Amino-5-oxopentanoate <=> 5-Aminolevulinate. 5-Aminolevulinate <=> (S)-4-Amino-5-oxopentanoate (R02272, EC 5.4.3.8). Catalysed by glutamate-1-semialdehyde 2,1-aminomutase: NUH88_07725.
4) 5-Aminolevulinate <=> Porphobilinogen. 2 5-Aminolevulinate <=> Porphobilinogen + 2 H2O (R00036, EC 4.2.1.24). Catalysed by porphobilinogen synthase: hemB (NUH88_01590).
5) Porphobilinogen <=> Hydroxymethylbilane. 4 Porphobilinogen + H2O <=> Hydroxymethylbilane + 4 Ammonia (R00084, EC 2.5.1.61). Catalysed by hydroxymethylbilane synthase: hemC (NUH88_13985).
6) Hydroxymethylbilane <=> Uroporphyrinogen III. Reaction R03165. No gene is listed for this step.
7) Uroporphyrinogen III <=> Coproporphyrinogen III. Uroporphyrinogen III <=> Coproporphyrinogen III + 4 CO2 (R03197, EC 4.1.1.37). Catalysed by uroporphyrinogen decarboxylase: hemE (NUH88_10925).
8) Coproporphyrinogen III <=> Protoporphyrinogen IX. Coproporphyrinogen III + Oxygen <=> Protoporphyrinogen IX + 2 CO2 + 2 H2O (R03220, EC 1.3.3.3). Catalysed by coproporphyrinogen III oxidase: hemF (NUH88_14010). Alternatively: Coproporphyrinogen III + 2 S-Adenosyl-L-methionine <=> Protoporphyrinogen IX + 2 CO2 + 2 L-Methionine + 2 5'-Deoxyadenosine (R06895, EC 1.3.98.3). Catalysed by oxygen-independent coproporphyrinogen III oxidase: hemN (NUH88_01190).
9) Protoporphyrinogen IX <=> Protoporphyrin. Protoporphyrinogen IX + 3 Acceptor <=> Protoporphyrin + 3 Reduced acceptor (R12605, EC 1.3.99.-). Catalysed by protoporphyrinogen IX oxidase: hemJ (NUH88_10930).
10) Protoporphyrin <=> Heme. Protoporphyrin + Fe2+ <=> Heme + 2 H+ (R00310, EC 4.98.1.1). Catalysed by protoporphyrin/coproporphyrin ferrochelatase: hemH (NUH88_06390).

[Reaction sequence 51 (genes listed for only part of it)]
1) Uroporphyrinogen III <=> Precorrin 2. Reaction R03194 (cysG, cobA), as in step 1 of reaction sequence 47.
2) Precorrin 2 <=> Precorrin 3A. S-Adenosyl-L-methionine + Precorrin 2 <=> S-Adenosyl-L-homocysteine + Precorrin 3A + H+ (R03948, EC 2.1.1.130). Catalysed by precorrin-2/cobalt-factor-2 C20-methyltransferase: cobI.
3) Precorrin 3A <=> Precorrin 3B. Reaction R05217. No gene is listed for this step.
4) Precorrin 3B <=> Precorrin 4. S-Adenosyl-L-methionine + Precorrin 3B <=> S-Adenosyl-L-homocysteine + Precorrin 4 (R05180, EC 2.1.1.131). Catalysed by cobalt-precorrin 5A hydrolase / cobalt-factor III methyltransferase / precorrin-3B C17-methyltransferase: cobJ.
5) Precorrin 4 <=> Precorrin 5. S-Adenosyl-L-methionine + Precorrin 4 <=> S-Adenosyl-L-homocysteine + Precorrin 5 (R05181, EC 2.1.1.133). Catalysed by precorrin-4/cobalt-precorrin-4 C11-methyltransferase: cobM.
6) Precorrin 5 <=> Precorrin 6X. Reaction R05219. No gene is listed for this step.
7) Precorrin 6X <=> Precorrin 6Y. Precorrin 6Y + NADP+ <=> Precorrin 6X + NADPH + H+ (R05150, EC 1.3.1.54). Catalysed by precorrin-6A/cobalt-precorrin-6A reductase: NUH88_13075.
8) Precorrin 6Y <=> Precorrin 8X. 2 S-Adenosyl-L-methionine + Precorrin 6Y <=> 2 S-Adenosyl-L-homocysteine + Precorrin 8X + CO2 (R05149, EC 2.1.1.132). Catalysed by precorrin-6B C5,15-methyltransferase / cobalt-precorrin-6B C5,C15-methyltransferase: cbiE.
9) Precorrin 8X <=> Hydrogenobyrinate (R05177, EC 5.4.99.61). Catalysed by precorrin-8X/cobalt-precorrin-8 methylmutase: NUH88_13100.
10) Hydrogenobyrinate <=> Hydrogenobyrinate a,c diamide. Hydrogenobyrinate + 2 L-Glutamine + 2 ATP + 2 H2O <=> Hydrogenobyrinate a,c diamide + 2 Orthophosphate + 2 L-Glutamate + 2 ADP (R05224, EC 6.3.5.9). Catalysed by cobyrinic acid a,c-diamide synthase: NUH88_13060.
11) Hydrogenobyrinate a,c diamide <=> Cob(II)yrinate a,c diamide. Hydrogenobyrinate a,c diamide + Cobalt ion + ATP + H2O <=> Cob(II)yrinate a,c diamide + Orthophosphate + ADP + H+ (R05227, EC 6.6.1.2). Catalysed by cobaltochelatase CobN: cobN (NUH88_13150); cobaltochelatase CobS: cobS (NUH88_08220); cobaltochelatase CobT: cobT (NUH88_08215).

[Reaction sequence 52 (genes listed for only part of it)]
1) GTP <=> 2,5-Diamino-6-(5-phospho-D-ribosylamino)pyrimidin-4(3H)-one. GTP + 4 H2O <=> Formate + 2,5-Diamino-6-(5-phospho-D-ribosylamino)pyrimidin-4(3H)-one + 2 Orthophosphate (R00425, EC 3.5.4.25). Catalysed by GTP cyclohydrolase II: ribA (NUH88_11050); 3,4-dihydroxy 2-butanone 4-phosphate synthase / GTP cyclohydrolase II: ribB (NUH88_00715).
2) 2,5-Diamino-6-(5-phospho-D-ribosylamino)pyrimidin-4(3H)-one <=> 5-Amino-6-(5'-phosphoribosylamino)uracil. 2,5-Diamino-6-(5-phospho-D-ribosylamino)pyrimidin-4(3H)-one + H2O <=> 5-Amino-6-(5'-phosphoribosylamino)uracil + Ammonia (R03459, EC 3.5.4.26). Catalysed by diaminohydroxyphosphoribosylaminopyrimidine deaminase / 5-amino-6-(5-phosphoribosylamino)uracil reductase: ribD (NUH88_00725).
3) 5-Amino-6-(5'-phosphoribosylamino)uracil <=> 5-Amino-6-(5'-phospho-D-ribitylamino)uracil. 5-Amino-6-(5'-phospho-D-ribitylamino)uracil + NADP+ <=> 5-Amino-6-(5'-phosphoribosylamino)uracil + NADPH + H+ (R03458, EC 1.1.1.193). Catalysed by diaminohydroxyphosphoribosylaminopyrimidine deaminase / 5-amino-6-(5-phosphoribosylamino)uracil reductase: ribD.
4) 5-Amino-6-(5'-phospho-D-ribitylamino)uracil <=> 5-Amino-6-(1-D-ribitylamino)uracil. Reaction R07280. No gene is listed for this step.
5) New starting compound: D-Ribulose 5-phosphate <=> L-3,4-Dihydroxybutan-2-one 4-phosphate. D-Ribulose 5-phosphate <=> L-3,4-Dihydroxybutan-2-one 4-phosphate + Formate (R07281, EC 4.1.99.12). Catalysed by 3,4-dihydroxy 2-butanone 4-phosphate synthase / GTP cyclohydrolase II: ribB.
6) 5-Amino-6-(1-D-ribitylamino)uracil + L-3,4-Dihydroxybutan-2-one 4-phosphate <=> 6,7-Dimethyl-8-(D-ribityl)lumazine. 5-Amino-6-(1-D-ribitylamino)uracil + L-3,4-Dihydroxybutan-2-one 4-phosphate <=> 6,7-Dimethyl-8-(D-ribityl)lumazine + 2 H2O + Orthophosphate (R04457, EC 2.5.1.78). Catalysed by 6,7-dimethyl-8-ribityllumazine synthase: NUH88_00710, NUH88_05085.
7) 6,7-Dimethyl-8-(D-ribityl)lumazine <=> Riboflavin. 2 6,7-Dimethyl-8-(D-ribityl)lumazine <=> Riboflavin + 5-Amino-6-(1-D-ribitylamino)uracil (R00066, EC 2.5.1.9). Catalysed by riboflavin synthase: NUH88_00720.
8) Riboflavin <=> FMN. ATP + Riboflavin <=> ADP + FMN (R00549, EC 2.7.1.26). Catalysed by riboflavin kinase / FMN adenylyltransferase: NUH88_09390.
9) FMN <=> FAD. ATP + FMN <=> Diphosphate + FAD (R00161, EC 2.7.7.2). Catalysed by riboflavin kinase / FMN adenylyltransferase: NUH88_09390.

[Reaction sequence 53 (genes listed for only part of it)]
1) UDP-N-acetyl-alpha-D-glucosamine <=> UDP-3-O-(3-hydroxytetradecanoyl)-N-acetylglucosamine. (3R)-3-Hydroxytetradecanoyl-[acyl-carrier protein] + UDP-N-acetyl-alpha-D-glucosamine <=> Acyl-carrier protein + UDP-3-O-(3-hydroxytetradecanoyl)-N-acetylglucosamine (R04567, EC 2.3.1.129). Catalysed by UDP-N-acetylglucosamine acyltransferase: lpxA (NUH88_01430).
2) UDP-3-O-(3-hydroxytetradecanoyl)-N-acetylglucosamine <=> UDP-3-O-(3-hydroxytetradecanoyl)-D-glucosamine. UDP-3-O-(3-hydroxytetradecanoyl)-N-acetylglucosamine + H2O <=> UDP-3-O-(3-hydroxytetradecanoyl)-D-glucosamine + Acetate (R04587, EC 3.5.1.108). Catalysed by UDP-3-O-[3-hydroxymyristoyl] N-acetylglucosamine deacetylase: lpxC (NUH88_16965).
3) UDP-3-O-(3-hydroxytetradecanoyl)-D-glucosamine <=> UDP-2,3-bis(3-hydroxytetradecanoyl)glucosamine. UDP-3-O-(3-hydroxytetradecanoyl)-D-glucosamine + (3R)-3-Hydroxytetradecanoyl-[acyl-carrier protein] <=> UDP-2,3-bis(3-hydroxytetradecanoyl)glucosamine + Acyl-carrier protein (R04550, EC 2.3.1.191). Catalysed by UDP-3-O-[3-hydroxymyristoyl] glucosamine N-acyltransferase: lpxD (NUH88_01440).
4) UDP-2,3-bis(3-hydroxytetradecanoyl)glucosamine <=> Lipid X. UDP-2,3-bis(3-hydroxytetradecanoyl)glucosamine + H2O <=> UMP + Lipid X (R04549, EC 3.6.1.54). Catalysed by UDP-2,3-diacylglucosamine hydrolase: lpxI (NUH88_01425).
5) UDP-2,3-bis(3-hydroxytetradecanoyl)glucosamine + Lipid X <=> Lipid A disaccharide. UDP-2,3-bis(3-hydroxytetradecanoyl)glucosamine + Lipid X <=> UDP + Lipid A disaccharide (R04606, EC 2.4.1.182). Catalysed by lipid-A-disaccharide synthase: lpxB (NUH88_01420).
6) Lipid A disaccharide <=> 2,3,2'3'-Tetrakis(3-hydroxytetradecanoyl)-D-glucosaminyl-1,6-beta-D-glucosamine 1,4'-bisphosphate. ATP + Lipid A disaccharide <=> ADP + 2,3,2'3'-Tetrakis(3-hydroxytetradecanoyl)-D-glucosaminyl-1,6-beta-D-glucosamine 1,4'-bisphosphate (R04657, EC 2.7.1.130). Catalysed by tetraacyldisaccharide 4'-kinase: lpxK (NUH88_12510).
7) 2,3,2'3'-Tetrakis(3-hydroxytetradecanoyl)-D-glucosaminyl-1,6-beta-D-glucosamine 1,4'-bisphosphate <=> 3-Deoxy-D-manno-octulosonyl-lipid IV(A). 2,3,2'3'-Tetrakis(3-hydroxytetradecanoyl)-D-glucosaminyl-1,6-beta-D-glucosamine 1,4'-bisphosphate + CMP-3-deoxy-D-manno-octulosonate <=> 3-Deoxy-D-manno-octulosonyl-lipid IV(A) + CMP (R04658, EC 2.4.99.12). Catalysed by 3-deoxy-D-manno-octulosonic-acid transferase: NUH88_12515.
8) 3-Deoxy-D-manno-octulosonyl-lipid IV(A) <=> KDO2-lipid IVA. 3-Deoxy-D-manno-octulosonyl-lipid IV(A) + CMP-3-deoxy-D-manno-octulosonate <=> KDO2-lipid IVA + CMP (R05074, EC 2.4.99.13). Catalysed by 3-deoxy-D-manno-octulosonic-acid transferase: NUH88_12515.
9) KDO2-lipid IVA <=> Lauroyl-KDO2-lipid IV(A). Reaction R05146. No gene is listed for this step.
10) Lauroyl-KDO2-lipid IV(A) <=> KDO2-lipid A. Reaction R05075. No gene is listed for this step.

[Reaction sequence 54 (genes listed for only part of it)]
1) alpha-D-Glucose <=> alpha-D-Glucose 6-phosphate. ATP + alpha-D-Glucose <=> ADP + alpha-D-Glucose 6-phosphate (R01786, EC 2.7.1.2). Catalysed by glucokinase: glk (NUH88_05330).
2) alpha-D-Glucose 6-phosphate <=> D-Fructose 6-phosphate. Reaction R13199. No gene is listed for this step.

This pathway is Metabolic pathways - Nisaea acidiphila.
KEGG pathway naci01100
